Murein Biosynthesis in Prevotella oralis ATCC 33269
Subsystem of EMBL GEMs Prevotella oralis ATCC 33269, a genome-scale metabolic model of Prevotella oralis ATCC 33269. It holds 12 reactions and 6 genes.
The model file names no subsystems; reactions are grouped by the subsystem or pathway that their identifiers have in BiGG, VMH, KEGG or MetaCyc, so a group may be only a fragment of its pathway.

1. N-Acetylneuraminate pyruvate-lyase, EC 2.5.1.56
   N-Acetyl-D-mannosamine + H2O + Phosphoenolpyruvate -> N-Acetylneuraminate + Phosphate  (cytosol)

2. Murein D,D-carboxypeptidase (murein5p3p) (periplasm), EC 3.4.16.4
   H2O + Two linked disacharide pentapeptide and tripeptide murein units (uncrosslinked, middle of chain) -> D-Alanine + Two linked disacharide tetrapeptide and tripeptide murein units (uncrosslinked, middle of chain)  (periplasm)
   Genes: dacB [WP_004369716_1]

3. Murein polymerizing transglycosylase
   2 Undecaprenyl-diphospho-N-acetylmuramoyl-(N-acetylglucosamine)-L-ala-D-glu-meso-2,6-diaminopimeloyl-D-ala-D-ala [cytosol] -> 2 H+ [cytosol] + 2 Undecaprenyl diphosphate [cytosol] + Two linked disacharide pentapeptide murein units (uncrosslinked, middle of chain) [periplasm]
   Genes: HMPREF0663_RS01620 [WP_004368325_1] or HMPREF0663_RS05730 [WP_004369347_1] or mtgA [WP_004370448_1] or HMPREF0663_RS11170 [WP_004370652_1]

4. Murein crosslinking transpeptidase 1A:(A2pm->D-ala) (periplasm)
   Two linked disacharide pentapeptide murein units (uncrosslinked, middle of chain) -> D-Alanine + Two disacharide linked murein units, pentapeptide crosslinked tetrapeptide (A2pm->D-ala) (middle of chain)  (periplasm)
   Genes: HMPREF0663_RS06920 [WP_004369632_1] or mtgA [WP_004370448_1] or HMPREF0663_RS11170 [WP_004370652_1]

5. Murein D,D-carboxypeptidase (murein5px4p) (periplasm), EC 3.4.16.4
   H2O + Two disacharide linked murein units, pentapeptide crosslinked tetrapeptide (A2pm->D-ala) (middle of chain) -> D-Alanine + Two disacharide linked murein units, tetrapeptide corsslinked tetrapeptide (A2pm->D-ala) (middle of chain)  (periplasm)
   Genes: dacB [WP_004369716_1]

6. Murein crosslinking transpeptidase 1B:(A2pm->A2pm) (periplasm)
   Two linked disacharide pentapeptide murein units (uncrosslinked, middle of chain) -> D-Alanyl-D-alanine + Two disacharide linked murein units, pentapeptide corsslinked tripeptide (A2pm->A2pm) (middle of chain)  (periplasm)
   Genes: HMPREF0663_RS06920 [WP_004369632_1] or mtgA [WP_004370448_1] or HMPREF0663_RS11170 [WP_004370652_1]

7. Murein L,D-carboxypeptidase (murein5px3p) (periplasm), EC 3.4.17.13
   H2O + Two disacharide linked murein units, pentapeptide corsslinked tripeptide (A2pm->A2pm) (middle of chain) -> D-Alanyl-D-alanine + Two disacharide linked murein units, tripeptide crosslinked tripeptide (A2pm->A2pm) (middle of chain)  (periplasm)

8. Murein D,D-carboxypeptidase (murein5p5p) (periplasm), EC 3.4.16.4
   H2O + Two linked disacharide pentapeptide murein units (uncrosslinked, middle of chain) -> D-Alanine + Two linked disacharide pentapeptide and tetrapeptide murein units (uncrosslinked, middle of chain)  (periplasm)
   Genes: dacB [WP_004369716_1]

9. Murein D,D-carboxypeptidase (murein5p4p) (periplasm), EC 3.4.16.4
   H2O + Two linked disacharide pentapeptide and tetrapeptide murein units (uncrosslinked, middle of chain) -> D-Alanine + Two linked disacharide tetrapeptide murein units (uncrosslinked, middle of chain)  (periplasm)
   Genes: dacB [WP_004369716_1]

10. Murein polymerizing transglycosylase 2 (three linked units)
   Undecaprenyl-diphospho-N-acetylmuramoyl-(N-acetylglucosamine)-L-ala-D-glu-meso-2,6-diaminopimeloyl-D-ala-D-ala [cytosol] + Two linked disacharide pentapeptide murein units (uncrosslinked, middle of chain) [periplasm] -> H+ [cytosol] + Undecaprenyl diphosphate [cytosol] + Three linked disacharide pentapeptide murein units (uncrosslinked, middle of chain) [periplasm]
   Genes: mtgA [WP_004370448_1] or HMPREF0663_RS11170 [WP_004370652_1]

11. Murein crosslinking transpeptidase 1A:(A2pm->D-ala) (periplasm)
   Three linked disacharide pentapeptide murein units (uncrosslinked, middle of chain) -> 2 D-Alanine + Three disacharide linked murein units (pentapeptide crosslinked tetrapeptide (A2pm->D-ala) tetrapeptide corsslinked tetrapeptide (A2pm->D-ala)) (middle of chain)  (periplasm)
   Genes: HMPREF0663_RS06920 [WP_004369632_1] or mtgA [WP_004370448_1] or HMPREF0663_RS11170 [WP_004370652_1]

12. Murein D,D-carboxypeptidase (murein5px4px4p) (periplasm), EC 3.4.16.4
   H2O + Three disacharide linked murein units (pentapeptide crosslinked tetrapeptide (A2pm->D-ala) tetrapeptide corsslinked tetrapeptide (A2pm->D-ala)) (middle of chain) -> D-Alanine + Three disacharide linked murein units (tetrapeptide crosslinked tetrapeptide (A2pm->D-ala) & tetrapeptide corsslinked tetrapeptide (A2pm->D-ala)) (middle of chain)  (periplasm)
   Genes: dacB [WP_004369716_1]

Genes: HMPREF0663_RS06920, mtgA, HMPREF0663_RS11170, dacB, HMPREF0663_RS01620, HMPREF0663_RS05730